Exchange and demand reactions in an organism or community that the file does not name
Subsystem of model_Enovogranatense_leaf (Grupo-de-Diseno-de-Productos-y-Procesos/GEMs-E.-novogranatense), a genome-scale metabolic model of an organism or community that the file does not name. It holds 89 reactions.

Boundary reactions, extracellular space, both ways: Phosphate; CO2; H2O; Sulfate; Nitrate; BIOT; TPP.
Boundary reactions, extracellular space, leaves the system: Nitrite; NH3; Urea; Sucrose; D-Glucose; Ecgonine methyl ester [e0]; S-Adenosyl-homocysteine; O2; GDP; NADPH; NADP; Benzoylecgonine [e0]; cocaethylene [e0]; Norcocaine [e0]; Pseudotropine [e0]; Cuscohygrine [e0]; H+ [e0]; phosphatidylcholine [e0]; H2CO3.
Boundary reactions, cytosol, closed by default: S-Adenosyl-4-methylthio-2-oxobutanoate; Cocaine; Norcocaine; cocaethylene; Ecgonone methyl ester; Ecgonine methyl ester; Benzoylecgonine; 4-(1-Methyl-2-pyrrolidinyl)-3-oxobutanoate; Reduced NADPH---hemoprotein reductase; L-Tryptophan; 2-Undecanone; 3-cetoesfinganina (3-dehidroesfinganina); L-Hyoscyamine; Scopolamine; Cinnamoyl-CoA.
Boundary reactions, cytosol, leaves the system: Biomass.
Boundary reactions, extracellular space, closed by default: Benzoyl-CoA [e0]; L‑Ornithine [e0]; Phenyllactylglucose [e0]; Acetate.
Boundary reactions, r0, closed by default: Phosphatidylethanolamine (PE); Ceramide-1-phosphate; Glucosylceramide; Cinnamoyl-CoA; O2; NH3; AMP; Fe2+; CMP; CTP; L-Tryptophan; H+; Anthranilate; Glycerone; Hydroxylamine; 1-Alcohol; 2-Oxoadipate; Itaconyl-CoA; Choline sulfate; Maleate; Phytol; 2-Undecanone; 5-Methyl-H4MPT; Lyso-PC; Fumarate; Palmitate; Acetoacetyl-ACP.
Boundary reactions, m0, closed by default: OPC-8:0; 2-Oxoglutarate; H2O2; Isochorismate; 3-cetoacil-CoA (genérico); Acil-CoA (acortado en C2); 3-hidroxiacil-CoA (genérico).
Boundary reactions, compartment p0, closed by default: Acylcholine; Acetyl-CoA; Malonyl-CoA; Fumarate.
Boundary reactions, compartment p0, leaves the system: H2O; CO2.
Boundary reactions, r0, leaves the system: H2O.
Boundary reactions, g0, closed by default: Glucosylceramide.
Boundary reactions, r0, enters the system: Acyl carrier protein [r0].